A KEGG organism pathway
Organism: Sphingopyxis sp. FD7 (Prokaryotes > Bacteria > Alphaproteobacteria > Sphingopyxis)
Genes are placed on KEGG's reference pathway by orthology. The organism may not use every step.
Only part of this genome's gene assignments is listed here. (part 4 of 6)

[Reaction sequence 63]
6) Succinate <=> Fumarate. Reaction R02164 (sdhA, sdhB, SPYCA_2841, SPYCA_2840), as in step 8 of reaction sequence 4.
7) Fumarate <=> (S)-Malate. Reaction R01082 (fumA, fumC), as in step 9 of reaction sequence 4.
8) (S)-Malate <=> Oxaloacetate. Reaction R00342 (SPYCA_0110), as in step 10 of reaction sequence 4.

[Reaction sequence 64 (genes listed for only part of it)]
1) L-Valine <=> 3-Methyl-2-oxobutanoic acid. Reaction R01214 (ilvE2), as in step 5 of reaction sequence 5.
2) 3-Methyl-2-oxobutanoic acid <=> 2-Dehydropantoate. 5,10-Methylenetetrahydrofolate + 3-Methyl-2-oxobutanoic acid + H2O <=> Tetrahydrofolate + 2-Dehydropantoate (R01226, EC 2.1.2.11). Catalysed by 3-methyl-2-oxobutanoate hydroxymethyltransferase: panB (SPYCA_0137).
3) 2-Dehydropantoate <=> (R)-Pantoate. (R)-Pantoate + NADP+ <=> 2-Dehydropantoate + NADPH + H+ (R02472, EC 1.1.1.169). Catalysed by 2-dehydropantoate 2-reductase: SPYCA_3529.
4) New starting compound: L-Aspartate <=> beta-Alanine. Reaction R00489.
5) (R)-Pantoate + beta-Alanine <=> Pantothenate. ATP + (R)-Pantoate + beta-Alanine <=> AMP + Diphosphate + Pantothenate (R02473, EC 6.3.2.1). Catalysed by pantoate--beta-alanine ligase: SPYCA_2968.

[Reaction sequence 65]
1) Sulfate <=> Adenylyl sulfate. ATP + Sulfate <=> Diphosphate + Adenylyl sulfate (R00529, EC 2.7.7.4). Catalysed by bifunctional enzyme CysN/CysC: SPYCA_1372; sulfate adenylyltransferase subunit 2: SPYCA_1373.
2) Adenylyl sulfate <=> 3'-Phosphoadenylyl sulfate. ATP + Adenylyl sulfate <=> ADP + 3'-Phosphoadenylyl sulfate (R00509, EC 2.7.1.25). Catalysed by bifunctional enzyme CysN/CysC: SPYCA_1372.
3) 3'-Phosphoadenylyl sulfate <=> Sulfite. Thioredoxin + 3'-Phosphoadenylyl sulfate <=> Thioredoxin disulfide + Sulfite + Adenosine 3',5'-bisphosphate (R02021, EC 1.8.4.8). Catalysed by phosphoadenosine phosphosulfate reductase: SPYCA_1809.
4) Sulfite <=> Hydrogen sulfide. Hydrogen sulfide + 3 NADP+ + 3 H2O <=> Sulfite + 3 NADPH + 3 H+ (R00858, EC 1.8.1.2). Catalysed by sulfite reductase (NADPH) hemoprotein beta-component: SPYCA_1807.

[Reaction sequence 66 (genes listed for only part of it)]
1) GTP <=> (8S)-3',8-Cyclo-7,8-dihydroguanosine 5'-triphosphate. GTP + S-Adenosyl-L-methionine + Reduced acceptor <=> (8S)-3',8-Cyclo-7,8-dihydroguanosine 5'-triphosphate + 5'-Deoxyadenosine + L-Methionine + Acceptor (R09394, EC 4.1.99.22). Catalysed by GTP 3',8-cyclase: SPYCA_1927.
2) (8S)-3',8-Cyclo-7,8-dihydroguanosine 5'-triphosphate <=> Precursor Z. (8S)-3',8-Cyclo-7,8-dihydroguanosine 5'-triphosphate + H2O <=> Precursor Z + Diphosphate (R11372, EC 4.6.1.17). Catalysed by cyclic pyranopterin monophosphate synthase: moaC (SPYCA_1881).
3) Precursor Z <=> Molybdopterin. Precursor Z + 2 Thiocarboxy-[sulfur-carrier protein] <=> Molybdopterin + 2 Sulfur-carrier protein (R09395, EC 2.8.1.12). Catalysed by molybdopterin synthase catalytic subunit: SPYCA_1056.
4) Molybdopterin <=> Adenylated molybdopterin. ATP + Molybdopterin <=> Diphosphate + Adenylated molybdopterin (R09726, EC 2.7.7.75). Catalysed by molybdopterin adenylyltransferase: SPYCA_1081.
5) Adenylated molybdopterin <=> Molybdoenzyme molybdenum cofactor. Reaction R09735.

[Reaction sequence 67 (genes listed for only part of it)]
1) AMP <=> IMP. Reaction R00181.
2) IMP <=> Inosine. IMP + H2O <=> Inosine + Orthophosphate (R01126, EC 3.1.3.5). Catalysed by 5'/3'-nucleotidase: surE (SPYCA_2056).
3) From the substrate of step 1: AMP <=> Adenosine. AMP + H2O <=> Adenosine + Orthophosphate (R00183, EC 3.1.3.5). Catalysed by 5'/3'-nucleotidase: surE.
4) Adenosine <=> Inosine. Adenosine + H2O <=> Inosine + Ammonia (R01560, EC 3.5.4.4). Catalysed by purine-nucleoside/S-methyl-5'-thioadenosine phosphorylase / adenosine deaminase: SPYCA_2339.
5) Inosine <=> Hypoxanthine. Inosine + Orthophosphate <=> Hypoxanthine + alpha-D-Ribose 1-phosphate (R01863, EC 2.4.2.1). Catalysed by purine-nucleoside/S-methyl-5'-thioadenosine phosphorylase / adenosine deaminase: SPYCA_2339.
6) Hypoxanthine <=> Xanthine. Reaction R01768 or R01769.
7) Xanthine <=> Urate. Reaction R02103 or R02107.

[Reaction sequence 68]
1) Chorismate <=> Prephenate (R01715, EC 5.4.99.5). Catalysed by chorismate mutase: SPYCA_0843.
2) Prephenate <=> Phenylpyruvate. Prephenate <=> Phenylpyruvate + H2O + CO2 (R01373, EC 4.2.1.51). Catalysed by prephenate dehydratase: SPYCA_2210.
3) Phenylpyruvate <=> L-Phenylalanine. L-Phenylalanine + 2-Oxoglutarate <=> Phenylpyruvate + L-Glutamate (R00694, EC 2.6.1.1, 2.6.1.9). Catalysed by aspartate aminotransferase: SPYCA_0230; histidinol-phosphate aminotransferase: SPYCA_3055.

[Reaction sequence 69 (genes listed for only part of it)]
1) D-Glucuronate <=> D-Fructuronate (R01482, EC 5.3.1.12). Catalysed by glucuronate isomerase: SPYCA_2600.
2) D-Fructuronate <=> D-Mannonate. D-Mannonate + NAD+ <=> D-Fructuronate + NADH + H+ (R02454, EC 1.1.1.57). Catalysed by fructuronate reductase: SPYCA_2599.
3) D-Mannonate <=> 2-Dehydro-3-deoxy-D-gluconate. Reaction R05606.
4) 2-Dehydro-3-deoxy-D-gluconate <=> 2-Dehydro-3-deoxy-6-phospho-D-gluconate. Reaction R01541.
5) 2-Dehydro-3-deoxy-6-phospho-D-gluconate <=> Pyruvate + D-Glyceraldehyde 3-phosphate. 2-Dehydro-3-deoxy-6-phospho-D-gluconate <=> D-Glyceraldehyde 3-phosphate + Pyruvate (R05605, EC 4.1.2.14). Catalysed by 2-dehydro-3-deoxyphosphogluconate aldolase / (4S)-4-hydroxy-2-oxoglutarate aldolase: SPYCA_2282.

[Reaction sequence 70 (genes listed for only part of it)]
1) Tetrahydrofolate <=> 5,10-Methylenetetrahydrofolate. 5,10-Methylenetetrahydrofolate + Glycine + H2O <=> Tetrahydrofolate + L-Serine (R00945, EC 2.1.2.1). Catalysed by glycine hydroxymethyltransferase: glyA (SPYCA_1784).
2) 5,10-Methylenetetrahydrofolate <=> 5,10-Methenyltetrahydrofolate. 5,10-Methylenetetrahydrofolate + NADP+ <=> 5,10-Methenyltetrahydrofolate + NADPH (R01220, EC 1.5.1.5). Catalysed by methylenetetrahydrofolate dehydrogenase (NADP+) / methenyltetrahydrofolate cyclohydrolase: SPYCA_2549.
3) 5,10-Methenyltetrahydrofolate <=> 10-Formyltetrahydrofolate. 5,10-Methenyltetrahydrofolate + H2O <=> 10-Formyltetrahydrofolate + H+ (R01655, EC 3.5.4.9). Catalysed by methylenetetrahydrofolate dehydrogenase (NADP+) / methenyltetrahydrofolate cyclohydrolase: SPYCA_2549.
4) 10-Formyltetrahydrofolate <=> Tetrahydrofolate. Reaction R00943.

[Reaction sequence 71 (genes listed for only part of it)]
1) Pyruvate <=> (R)-2-Methylmalate. Reaction R07399.
2) (R)-2-Methylmalate <=> 2-Methylmaleate. (R)-2-Methylmalate <=> 2-Methylmaleate + H2O (R03896, EC 4.2.1.35). Catalysed by 3-isopropylmalate/(R)-2-methylmalate dehydratase large subunit: leuC, SPYCA_2832; 3-isopropylmalate/(R)-2-methylmalate dehydratase small subunit: leuD.
3) 2-Methylmaleate <=> D-erythro-3-Methylmalate. 2-Methylmaleate + H2O <=> D-erythro-3-Methylmalate (R03898, EC 4.2.1.35). Catalysed by 3-isopropylmalate/(R)-2-methylmalate dehydratase large subunit: leuC, SPYCA_2832; 3-isopropylmalate/(R)-2-methylmalate dehydratase small subunit: leuD.
4) D-erythro-3-Methylmalate <=> 2-Oxobutanoate. 2-Oxobutanoate + CO2 + NADH + H+ <=> D-erythro-3-Methylmalate + NAD+ (R00994, EC 1.1.1.85). Catalysed by 3-isopropylmalate dehydrogenase: leuB.

[Reaction sequence 72 (genes listed for only part of it)]
1) D-Galacturonate <=> D-Tagaturonate (R01983, EC 5.3.1.12). Catalysed by glucuronate isomerase: SPYCA_2600.
2) D-Tagaturonate <=> D-Altronate. Reaction R02555.
3) D-Altronate <=> 2-Dehydro-3-deoxy-D-gluconate. D-Altronate <=> 2-Dehydro-3-deoxy-D-gluconate + H2O (R01540, EC 4.2.1.7). Catalysed by altronate hydrolase: SPYCA_2603.
4) 2-Dehydro-3-deoxy-D-gluconate <=> 2-Dehydro-3-deoxy-6-phospho-D-gluconate. Reaction R01541.
5) 2-Dehydro-3-deoxy-6-phospho-D-gluconate <=> Pyruvate + D-Glyceraldehyde 3-phosphate. Reaction R05605 (SPYCA_2282), as in step 5 of reaction sequence 69.

[Reaction sequence 73 (genes listed for only part of it)]
1) Acetyl-CoA <=> Malonyl-CoA. ATP + Acetyl-CoA + HCO3- <=> ADP + Orthophosphate + Malonyl-CoA (R00742, EC 6.4.1.2). Catalysed by acetyl-CoA carboxylase, biotin carboxylase subunit: accC (SPYCA_1653); acetyl-CoA carboxylase carboxyl transferase subunit alpha: accA (SPYCA_1974); acetyl-CoA carboxylase carboxyl transferase subunit beta: SPYCA_1594; acetyl-CoA carboxylase biotin carboxyl carrier protein: SPYCA_1652.
2) Malonyl-CoA <=> Malonyl-[acyl-carrier protein]. Reaction R01626.
3) From the substrate of step 1: Acetyl-CoA <=> Acetyl-[acyl-carrier protein]. Reaction R01624.
4) Acetyl-[acyl-carrier protein] + Malonyl-[acyl-carrier protein] <=> Acetoacetyl-[acp]. Reaction R04355 (SPYCA_2385), as in step 1 of reaction sequence 1.
Alternative to steps 3-4: Acetyl-CoA + Malonyl-[acyl-carrier protein] <=> Acetoacetyl-[acp]. Acetyl-CoA + Malonyl-[acyl-carrier protein] <=> Acetoacetyl-[acp] + CoA + CO2 (R10707, EC 2.3.1.180). Catalysed by 3-oxoacyl-[acyl-carrier-protein] synthase III: fabH (SPYCA_1563).

[Reaction sequence 74 (genes listed for only part of it)]
1) L-Arginine <=> N2-Succinyl-L-arginine. Succinyl-CoA + L-Arginine <=> CoA + N2-Succinyl-L-arginine (R00832, EC 2.3.1.109). Catalysed by arginine N-succinyltransferase: SPYCA_0582.
2) N2-Succinyl-L-arginine <=> N2-Succinyl-L-ornithine. N2-Succinyl-L-arginine + 2 H2O <=> N2-Succinyl-L-ornithine + CO2 + 2 Ammonia (R04189, EC 3.5.3.23). Catalysed by succinylarginine dihydrolase: SPYCA_0581.
3) N2-Succinyl-L-ornithine <=> N-Succinyl-L-glutamate 5-semialdehyde. Reaction R04217.
4) N-Succinyl-L-glutamate 5-semialdehyde <=> N-Succinyl-L-glutamate. N-Succinyl-L-glutamate 5-semialdehyde + NAD+ + H2O <=> N-Succinyl-L-glutamate + NADH + H+ (R05049, EC 1.2.1.71). Catalysed by succinylglutamic semialdehyde dehydrogenase: astD (SPYCA_1804).
5) N-Succinyl-L-glutamate <=> L-Glutamate. Reaction R00411.

[Reaction sequence 75 (genes listed for only part of it)]
1) Glycine + NAD+ <=> ADP-5-ethyl-4-methylthiazole-2-carboxylate. Reaction R12026.
2) ADP-5-ethyl-4-methylthiazole-2-carboxylate <=> 2-(2-Carboxy-4-methylthiazol-5-yl)ethyl phosphate. Reaction R10711.
3) New starting compound: Aminoimidazole ribotide <=> 4-Amino-2-methyl-5-(phosphooxymethyl)pyrimidine. Aminoimidazole ribotide + S-Adenosyl-L-methionine <=> 4-Amino-2-methyl-5-(phosphooxymethyl)pyrimidine + 5'-Deoxyadenosine + L-Methionine + Formate + CO (R03472, EC 4.1.99.17). Catalysed by phosphomethylpyrimidine synthase: SPYCA_0052.
4) 4-Amino-2-methyl-5-(phosphooxymethyl)pyrimidine <=> 4-Amino-5-hydroxymethyl-2-methylpyrimidine diphosphate. ATP + 4-Amino-2-methyl-5-(phosphooxymethyl)pyrimidine <=> ADP + 4-Amino-5-hydroxymethyl-2-methylpyrimidine diphosphate (R04509, EC 2.7.4.7). Catalysed by hydroxymethylpyrimidine/phosphomethylpyrimidine kinase: SPYCA_1316.
5) 4-Amino-5-hydroxymethyl-2-methylpyrimidine diphosphate + 2-(2-Carboxy-4-methylthiazol-5-yl)ethyl phosphate <=> Thiamin monophosphate. Reaction R10712.
6) Thiamin monophosphate <=> Thiamin diphosphate. ATP + Thiamin monophosphate <=> ADP + Thiamin diphosphate (R00617, EC 2.7.4.16). Catalysed by thiamine-monophosphate kinase: SPYCA_2796.

[Reaction sequence 76 (genes listed for only part of it)]
1) Dimethylallyl diphosphate + Isopentenyl diphosphate <=> Geranyl diphosphate. Dimethylallyl diphosphate + Isopentenyl diphosphate <=> Diphosphate + Geranyl diphosphate (R01658, EC 2.5.1.1). Catalysed by farnesyl diphosphate synthase: SPYCA_0151.
2) Geranyl diphosphate + Isopentenyl diphosphate <=> trans,trans-Farnesyl diphosphate. Geranyl diphosphate + Isopentenyl diphosphate <=> Diphosphate + trans,trans-Farnesyl diphosphate (R02003, EC 2.5.1.10). Catalysed by farnesyl diphosphate synthase: SPYCA_0151.
3) trans,trans-Farnesyl diphosphate + Isopentenyl diphosphate <=> Geranylgeranyl diphosphate. Reaction R02061.

[Reaction sequence 77 (genes listed for only part of it)]
1) L-Methionine <=> S-Adenosyl-L-methionine. Orthophosphate + Diphosphate + S-Adenosyl-L-methionine <=> ATP + L-Methionine + H2O (R00177, EC 2.5.1.6). Catalysed by S-adenosylmethionine synthetase: SPYCA_3454.
2) S-Adenosyl-L-methionine <=> S-Adenosyl-L-homocysteine. Reaction R04858.
3) S-Adenosyl-L-homocysteine <=> L-Homocysteine. S-Adenosyl-L-homocysteine + H2O <=> Adenosine + L-Homocysteine (R00192, EC 3.13.2.1). Catalysed by adenosylhomocysteinase: ahcY (SPYCA_0221).
4) L-Serine + L-Homocysteine <=> L-Cystathionine. Reaction R01290.

[Reaction sequence 78 (genes listed for only part of it)]
1) GMP <=> Guanosine. GMP + H2O <=> Guanosine + Orthophosphate (R01227, EC 3.1.3.5). Catalysed by 5'/3'-nucleotidase: surE.
2) Guanosine <=> Guanine. Guanosine + Orthophosphate <=> Guanine + alpha-D-Ribose 1-phosphate (R02147, EC 2.4.2.1). Catalysed by purine-nucleoside/S-methyl-5'-thioadenosine phosphorylase / adenosine deaminase: SPYCA_2339.
3) Guanine <=> Xanthine. Reaction R01676.
4) Xanthine <=> Urate. Reaction R02103 or R02107.

[Reaction sequence 79 (genes listed for only part of it)]
1) Lycopene <=> delta-Carotene. Reaction R06963.
2) delta-Carotene <=> alpha-Carotene (R06962, EC 5.5.1.19). Catalysed by lycopene beta-cyclase: SPYCA_3450.
3) alpha-Carotene <=> Zeinoxanthin. alpha-Carotene + 2 Reduced ferredoxin + H+ + Oxygen <=> Zeinoxanthin + 2 Oxidized ferredoxin + H2O (R07530, EC 1.14.15.24). Catalysed by beta-carotene 3-hydroxylase: SPYCA_2830.
4) Zeinoxanthin <=> Lutein. Reaction R07531.

[Reaction sequence 80 (genes listed for only part of it)]
1) 1,6-Anhydro-N-acetyl-beta-muramate <=> N-Acetylmuramic acid 6-phosphate. Reaction R12755.
2) N-Acetylmuramic acid 6-phosphate <=> N-Acetylmuramate. Reaction R11785.
3) N-Acetylmuramate <=> N-Acetylmuramic acid alpha-1-phosphate. N-Acetylmuramate + ATP <=> N-Acetylmuramic acid alpha-1-phosphate + ADP (R11024, EC 2.7.1.221). Catalysed by N-acetylmuramate 1-kinase: SPYCA_0218.
4) N-Acetylmuramic acid alpha-1-phosphate <=> UDP-N-acetylmuramate. N-Acetylmuramic acid alpha-1-phosphate + UTP <=> UDP-N-acetylmuramate + Diphosphate (R11025, EC 2.7.7.99). Catalysed by N-acetyl-alpha-D-muramate 1-phosphate uridylyltransferase: SPYCA_0217.

[Further reactions]
3-Oxopropanoate <=> 3-Hydroxypropanoate. 3-Hydroxypropanoate + NADP+ <=> 3-Oxopropanoate + NADPH + H+ (R09289, EC 1.1.1.-). Catalysed by 3-hydroxypropanoate dehydrogenase: SPYCA_0404.
3-Hydroxypropionyl-CoA <=> Propenoyl-CoA. 3-Hydroxypropionyl-CoA <=> Propenoyl-CoA + H2O (R03045, EC 4.2.1.17). Catalysed by enoyl-CoA hydratase: SPYCA_2591.
Propenoyl-CoA <=> Propanoyl-CoA. Propanoyl-CoA + NADP+ <=> Propenoyl-CoA + NADPH + H+ (R00919, EC 1.3.1.-). Catalysed by acrylyl-CoA reductase (NADPH): SPYCA_3264.
3-Methylfumaryl-CoA <=> (3S)-Citramalyl-CoA. 3-Methylfumaryl-CoA + H2O <=> (3S)-Citramalyl-CoA (R09282, EC 4.2.1.153). Catalysed by 3-methylfumaryl-CoA hydratase: SPYCA_1965.
(2S)-Ethylmalonyl-CoA <=> (2R)-Ethylmalonyl-CoA (R09979, EC 5.1.99.1). Catalysed by methylmalonyl-CoA/ethylmalonyl-CoA epimerase: SPYCA_1122.
(2S)-Methylsuccinyl-CoA <=> 2-Methylfumaryl-CoA. (2S)-Methylsuccinyl-CoA + Electron-transferring flavoprotein <=> 2-Methylfumaryl-CoA + Reduced electron-transferring flavoprotein (R09293, EC 1.3.8.12). Catalysed by (2S)-methylsuccinyl-CoA dehydrogenase: SPYCA_3045.
2-Oxoglutarate <=> L-Glutamate. L-Glutamate + NADP+ + H2O <=> 2-Oxoglutarate + Ammonia + NADPH + H+ (R00248, EC 1.4.1.13, 1.4.1.4). Catalysed by glutamate dehydrogenase (NADP+): SPYCA_3197; glutamate synthase (NADPH) large chain: SPYCA_0436; glutamate synthase (NADPH) small chain: SPYCA_0438.
5'-Methylthioadenosine <=> 5-Methylthio-D-ribose. 5'-Methylthioadenosine + H2O <=> Adenine + 5-Methylthio-D-ribose (R01401, EC 3.2.2.9). Catalysed by adenosylhomocysteine nucleosidase: SPYCA_2447.
5'-Methylthioadenosine <=> S-Methyl-5-thio-D-ribose 1-phosphate. 5'-Methylthioadenosine + Orthophosphate <=> Adenine + S-Methyl-5-thio-D-ribose 1-phosphate (R01402, EC 2.4.2.28). Catalysed by purine-nucleoside/S-methyl-5'-thioadenosine phosphorylase / adenosine deaminase: SPYCA_2339.
5-Oxopentanoate <=> Glutarate. 5-Oxopentanoate + NAD+ + H2O <=> Glutarate + NADH + H+ (R02401, EC 1.2.1.20). Catalysed by succinate-semialdehyde dehydrogenase / glutarate-semialdehyde dehydrogenase: SPYCA_2818.
Glutarate <=> Glutaryl-CoA. Glutarate + Succinyl-CoA <=> Glutaryl-CoA + Succinate (R13035, EC 2.8.3.-). Catalysed by glutaryl-CoA transferase: SPYCA_3060.
Glutaryl-CoA <=> Crotonoyl-CoA. Glutaryl-CoA + Electron-transferring flavoprotein <=> Crotonoyl-CoA + Reduced electron-transferring flavoprotein + CO2 (R02488, EC 1.3.8.6). Catalysed by glutaryl-CoA dehydrogenase: SPYCA_3061.
L-2-Aminoadipate 6-semialdehyde <=> L-2-Aminoadipate (R13037). Catalysed by L-aminoadipate-semialdehyde dehydrogenase: SPYCA_1986.
Hydrogenobyrinate a,c diamide <=> Cob(II)yrinate a,c diamide. Hydrogenobyrinate a,c diamide + Cobalt ion + ATP + H2O <=> Cob(II)yrinate a,c diamide + Orthophosphate + ADP + H+ (R05227, EC 6.6.1.2). Catalysed by cobaltochelatase CobS: SPYCA_2127; cobaltochelatase CobT: SPYCA_2131.
2-Phosphoglycolate <=> Glycolate. 2-Phosphoglycolate + H2O <=> Glycolate + Orthophosphate (R01334, EC 3.1.3.18). Catalysed by phosphoglycolate phosphatase: SPYCA_1294.
Glycine <=> Ammonia. Glycine + Tetrahydrofolate + NAD+ <=> 5,10-Methylenetetrahydrofolate + Ammonia + CO2 + NADH + H+ (R01221, EC 1.4.1.27). Catalysed by glycine cleavage system P protein (glycine dehydrogenase) subunit 1: SPYCA_0662; glycine cleavage system T protein (aminomethyltransferase): gcvT (SPYCA_0659); glycine cleavage system H protein: SPYCA_0660.
1-Deoxy-D-xylulose 5-phosphate + Iminoglycine + Thiocarboxy-[sulfur-carrier protein] <=> 2-[(2R,5Z)-2-Carboxy-4-methylthiazol-5(2H)-ylidene]ethyl phosphate. 1-Deoxy-D-xylulose 5-phosphate + Iminoglycine + Thiocarboxy-[sulfur-carrier protein] <=> 2-[(2R,5Z)-2-Carboxy-4-methylthiazol-5(2H)-ylidene]ethyl phosphate + Sulfur-carrier protein + 2 H2O (R10247, EC 2.8.1.10). Catalysed by thiazole synthase: thiG1 (SPYCA_1649).
Demethylmenaquinol <=> Menaquinol. Demethylmenaquinol + S-Adenosyl-L-methionine <=> Menaquinol + S-Adenosyl-L-homocysteine (R09736, EC 2.1.1.163). Catalysed by demethylmenaquinone methyltransferase / 2-methoxy-6-polyprenyl-1,4-benzoquinol methylase: SPYCA_3575.
Cob(II)yrinate a,c diamide <=> Adenosyl cobyrinate a,c diamide. 2 ATP + 2 Cob(II)yrinate a,c diamide + [Reduced NADPH---hemoprotein reductase] <=> 2 Triphosphate + 2 Adenosyl cobyrinate a,c diamide + [Oxidized NADPH---hemoprotein reductase] (R12184, EC 2.5.1.17). Catalysed by cob(I)alamin adenosyltransferase: SPYCA_2561.
Adenosyl cobyrinate a,c diamide <=> Adenosyl cobyrinate hexaamide. Adenosyl cobyrinate a,c diamide + 4 L-Glutamine + 4 ATP + 4 H2O <=> Adenosyl cobyrinate hexaamide + 4 L-Glutamate + 4 Orthophosphate + 4 ADP (R05225, EC 6.3.5.10). Catalysed by adenosylcobyric acid synthase: SPYCA_3378.
trans-Cinnamate <=> cis-3-(3-Carboxyethenyl)-3,5-cyclohexadiene-1,2-diol. trans-Cinnamate + Oxygen + NADH + H+ <=> cis-3-(3-Carboxyethenyl)-3,5-cyclohexadiene-1,2-diol + NAD+ (R06783, EC 1.14.12.19). Catalysed by 3-phenylpropionate/trans-cinnamate dioxygenase ferredoxin reductase component: fdrII (SPYCA_0549); 3-phenylpropionate/trans-cinnamate dioxygenase subunit beta: SPYCA_3463.
4-Methylbenzyl alcohol <=> p-Tolualdehyde. 4-Methylbenzyl alcohol + NAD+ <=> p-Tolualdehyde + NADH + H+ (R05282, EC 1.1.1.90). Catalysed by aryl-alcohol dehydrogenase: SPYCA_3797.
2-Methylbenzyl alcohol <=> 2-Methylbenzaldehyde. 2-Methylbenzyl alcohol + NAD+ <=> 2-Methylbenzaldehyde + NADH + H+ (R05348, EC 1.1.1.90). Catalysed by aryl-alcohol dehydrogenase: SPYCA_3797.
3-Methylbenzyl alcohol <=> 3-Methylbenzaldehyde. 3-Methylbenzyl alcohol + NAD+ <=> 3-Methylbenzaldehyde + NADH + H+ (R05347, EC 1.1.1.90). Catalysed by aryl-alcohol dehydrogenase: SPYCA_3797.
2-(1,2-Epoxy-1,2-dihydrophenyl)acetyl-CoA <=> 2-Oxepin-2(3H)-ylideneacetyl-CoA (R09837, EC 5.3.3.18). Catalysed by 2-(1,2-epoxy-1,2-dihydrophenyl)acetyl-CoA isomerase: SPYCA_0820.
3-Oxo-5,6-dehydrosuberyl-CoA <=> 5-Carboxy-2-pentenoyl-CoA. 3-Oxo-5,6-dehydrosuberyl-CoA + CoA <=> 5-Carboxy-2-pentenoyl-CoA + Acetyl-CoA (R09839, EC 2.3.1.223). Catalysed by 2-(1,2-epoxy-1,2-dihydrophenyl)acetyl-CoA isomerase: SPYCA_0820.
5-Carboxy-2-pentenoyl-CoA <=> (3S)-3-Hydroxyadipyl-CoA. 5-Carboxy-2-pentenoyl-CoA + H2O <=> (3S)-3-Hydroxyadipyl-CoA (R06942, EC 4.2.1.17). Catalysed by enoyl-CoA hydratase: SPYCA_2591.
Coproporphyrin III <=> Fe-coproporphyrin III. Fe-coproporphyrin III + 2 H+ <=> Coproporphyrin III + Fe2+ (R11329, EC 4.99.1.9). Catalysed by protoporphyrin/coproporphyrin ferrochelatase: SPYCA_0085.
Oxaloacetate <=> L-Aspartate. L-Aspartate + 2-Oxoglutarate <=> Oxaloacetate + L-Glutamate (R00355, EC 2.6.1.1). Catalysed by aspartate aminotransferase: SPYCA_0230.
Glycine <=> 5-Aminolevulinate. Succinyl-CoA + Glycine <=> 5-Aminolevulinate + CoA + CO2 (R00830, EC 2.3.1.37). Catalysed by 5-aminolevulinate synthase: hemA (SPYCA_1106).
Anthraniloyl-CoA <=> 2-Methylquinolin-4-ol. Anthraniloyl-CoA + 2 Malonyl-CoA <=> 2-Methylquinolin-4-ol + 3 CO2 + 3 CoA (R12049, EC 2.3.1.-). Catalysed by acyl carrier protein: SPYCA_0178, acpP (SPYCA_2386).
Indoleglycerol phosphate <=> Indole. Indoleglycerol phosphate <=> Indole + D-Glyceraldehyde 3-phosphate (R02340, EC 4.2.1.20). Catalysed by tryptophan synthase alpha chain: trpA.
Acetate <=> Acetyl-CoA. ATP + Acetate + CoA <=> AMP + Diphosphate + Acetyl-CoA (R00235, EC 6.2.1.1). Catalysed by acetyl-CoA synthetase: SPYCA_1987.
D-Glucose 1-phosphate <=> UDP-glucose. UTP + D-Glucose 1-phosphate <=> Diphosphate + UDP-glucose (R00289, EC 2.7.7.9). Catalysed by UTP--glucose-1-phosphate uridylyltransferase: SPYCA_2665.
L-Gulonate <=> L-Gulono-1,4-lactone. L-Gulono-1,4-lactone + H2O <=> L-Gulonate (R02933, EC 3.1.1.17). Catalysed by gluconolactonase: SPYCA_2820.
5,10-Methylenetetrahydrofolate <=> 5-Methyltetrahydrofolate. 5-Methyltetrahydrofolate + NAD+ <=> 5,10-Methylenetetrahydrofolate + NADH + H+ (R07168, EC 1.5.1.54). Catalysed by methylenetetrahydrofolate reductase (NADH): metF1 (SPYCA_0189).
UDP-N-acetyl-alpha-D-glucosamine <=> UDP-2-acetamido-4-dehydro-2,6-dideoxyglucose. UDP-N-acetyl-alpha-D-glucosamine <=> UDP-2-acetamido-4-dehydro-2,6-dideoxyglucose + H2O (R10266, EC 4.2.1.135). Catalysed by UDP-N-acetylglucosamine 4,6-dehydratase: SPYCA_1462.
2-trans,6-trans-Farnesal <=> Farnesoic acid. 2-trans,6-trans-Farnesal + NAD+ + H2O <=> Farnesoic acid + NADH + H+ (R08146, EC 1.2.1.3). Catalysed by aldehyde dehydrogenase (NAD+): SPYCA_0211.
Maleic acid <=> Fumarate (R01087, EC 5.2.1.1). Catalysed by maleate isomerase: SPYCA_1530.
S-Adenosyl-L-homocysteine <=> S-Ribosyl-L-homocysteine. S-Adenosyl-L-homocysteine + H2O <=> S-Ribosyl-L-homocysteine + Adenine (R00194, EC 3.2.2.9). Catalysed by adenosylhomocysteine nucleosidase: SPYCA_2447.
(2R)-3-Sulfolactate <=> 3-Sulfopyruvate. (2R)-3-Sulfolactate + NAD+ <=> 3-Sulfopyruvate + NADH + H+ (R07136, EC 1.1.1.37). Catalysed by malate dehydrogenase: SPYCA_0110.
L-Tyrosine <=> 3-(4-Hydroxyphenyl)pyruvate. L-Tyrosine + 2-Oxoglutarate <=> 3-(4-Hydroxyphenyl)pyruvate + L-Glutamate (R00734, EC 2.6.1.1, 2.6.1.9). Catalysed by aspartate aminotransferase: SPYCA_0230; histidinol-phosphate aminotransferase: SPYCA_3055.
4-Maleylacetoacetate <=> 4-Fumarylacetoacetate (R03181, EC 5.2.1.2). Catalysed by maleylacetoacetate isomerase: SPYCA_1300.
4-Fumarylacetoacetate <=> Acetoacetate + Fumarate. Acetoacetate + Fumarate <=> 4-Fumarylacetoacetate + H2O (R01364, EC 3.7.1.2). Catalysed by fumarylacetoacetate (FAA) hydrolase: SPYCA_1025.
Palmitoyl-CoA <=> 3-Dehydrosphinganine. Palmitoyl-CoA + L-Serine <=> 3-Dehydrosphinganine + CoA + CO2 (R01281, EC 2.3.1.50). Catalysed by serine palmitoyltransferase: SPYCA_0177.
2-Hydroxy-5-carboxymethylmuconate semialdehyde <=> 5-Carboxymethyl-2-hydroxymuconate. 2-Hydroxy-5-carboxymethylmuconate semialdehyde + NAD+ + H2O <=> 5-Carboxymethyl-2-hydroxymuconate + NADH + H+ (R04418, EC 1.1.1.312). Catalysed by 2-hydroxy-4-carboxymuconate semialdehyde hemiacetal dehydrogenase: SPYCA_3671.
Acetoacetate <=> (R)-3-Hydroxybutanoate. (R)-3-Hydroxybutanoate + NAD+ <=> Acetoacetate + NADH + H+ (R01361, EC 1.1.1.30). Catalysed by 3-hydroxybutyrate dehydrogenase: SPYCA_1340.
L-Serine <=> Pyruvate. L-Serine <=> Pyruvate + Ammonia (R00220, EC 4.3.1.17). Catalysed by L-serine dehydratase: SPYCA_2372.
3-Aminopropanal <=> beta-Alanine. 3-Aminopropanal + NAD+ + H2O <=> beta-Alanine + NADH + H+ (R00904, EC 1.2.1.3). Catalysed by aldehyde dehydrogenase (NAD+): SPYCA_0211.
8-Amino-7-(carboxyamino)nonanoate <=> Dethiobiotin. 8-Amino-7-(carboxyamino)nonanoate + ATP <=> Dethiobiotin + ADP + Orthophosphate (R12934, EC 6.3.3.3). Catalysed by dethiobiotin synthetase: bioD.
L-Histidine <=> Hercynine. L-Histidine + 3 S-Adenosyl-L-methionine + H+ <=> Hercynine + 3 S-Adenosyl-L-homocysteine (R01169, EC 2.1.1.44). Catalysed by L-histidine Nalpha-methyltransferase: SPYCA_2559.
N4-Acetylaminobutanal <=> 4-Acetamidobutanoate. N4-Acetylaminobutanal + NAD+ + H2O <=> 4-Acetamidobutanoate + NADH + H+ (R05050, EC 1.2.1.3). Catalysed by aldehyde dehydrogenase (NAD+): SPYCA_0211.
gamma-L-Glutamylputrescine <=> gamma-Glutamyl-gamma-aminobutyraldehyde. gamma-L-Glutamylputrescine + H2O + Oxygen <=> gamma-Glutamyl-gamma-aminobutyraldehyde + Ammonia + Hydrogen peroxide (R07415, EC 1.4.3.-). Catalysed by gamma-glutamylputrescine oxidase: SPYCA_1020.
6-Phospho-D-gluconate <=> 2-Dehydro-3-deoxy-6-phospho-D-gluconate. 6-Phospho-D-gluconate <=> 2-Dehydro-3-deoxy-6-phospho-D-gluconate + H2O (R02036, EC 4.2.1.12). Catalysed by phosphogluconate dehydratase: SPYCA_2283.
Glycine + Lipoylprotein <=> [Protein]-S8-aminomethyldihydrolipoyllysine + CO2 (R03425, EC 1.4.4.2). Catalysed by glycine cleavage system P protein (glycine dehydrogenase) subunit 1: SPYCA_0662.
[Protein]-S8-aminomethyldihydrolipoyllysine + Tetrahydrofolate <=> Dihydrolipoylprotein + 5,10-Methylenetetrahydrofolate + Ammonia (R04125, EC 2.1.2.10). Catalysed by glycine cleavage system T protein (aminomethyltransferase): gcvT.
UDP-alpha-D-galactose <=> UDP-glucose. UDP-glucose <=> UDP-alpha-D-galactose (R00291, EC 5.1.3.2). Catalysed by UDP-glucose 4-epimerase: SPYCA_1435.
sn-Glycerol 3-phosphate <=> 1-Acyl-sn-glycerol 3-phosphate. sn-Glycerol 3-phosphate + Acyl-CoA <=> 1-Acyl-sn-glycerol 3-phosphate + CoA (R00851, EC 2.3.1.15). Catalysed by glycerol-3-phosphate O-acyltransferase: SPYCA_2280.
1-Acyl-sn-glycerol 3-phosphate <=> Phosphatidate. Phosphatidate + CoA <=> 1-Acyl-sn-glycerol 3-phosphate + Acyl-CoA (R02241, EC 2.3.1.51). Catalysed by TAG lipase / steryl ester hydrolase / phospholipase A2 / LPA acyltransferase: SPYCA_2278.
2,5-Dioxopentanoate <=> 2-Oxoglutarate. 2,5-Dioxopentanoate + NADP+ + H2O <=> 2-Oxoglutarate + NADPH + H+ (R00264, EC 1.2.1.3). Catalysed by aldehyde dehydrogenase (NAD+): SPYCA_0211.
(S)-1-Pyrroline-5-carboxylate <=> L-Proline. L-Proline + NAD+ <=> (S)-1-Pyrroline-5-carboxylate + NADH + H+ (R01248, EC 1.5.1.2). Catalysed by pyrroline-5-carboxylate reductase: SPYCA_0199.
4-Amino-5-hydroxymethyl-2-methylpyrimidine <=> 4-Amino-2-methyl-5-(phosphooxymethyl)pyrimidine. ATP + 4-Amino-5-hydroxymethyl-2-methylpyrimidine <=> ADP + 4-Amino-2-methyl-5-(phosphooxymethyl)pyrimidine (R03471, EC 2.7.1.49). Catalysed by hydroxymethylpyrimidine/phosphomethylpyrimidine kinase: SPYCA_1316.
3-(Methylthio)propanoyl-CoA <=> 3-(Methylthio)acryloyl-CoA. 3-(Methylthio)propanoyl-CoA + Acceptor <=> 3-(Methylthio)acryloyl-CoA + Reduced acceptor (R11130, EC 1.3.99.41). Catalysed by 3-(methylsulfanyl)propanoyl-CoA dehydrogenase: SPYCA_1385, SPYCA_3260.
Canthaxanthin <=> Phoenicoxanthin. Canthaxanthin + 2 Reduced ferredoxin + H+ + Oxygen <=> Phoenicoxanthin + 2 Oxidized ferredoxin + H2O (R07568, EC 1.14.15.24). Catalysed by beta-carotene 3-hydroxylase: SPYCA_2830.
Phoenicoxanthin <=> Astaxanthin. Phoenicoxanthin + 2 Reduced ferredoxin + H+ + Oxygen <=> Astaxanthin + 2 Oxidized ferredoxin + H2O (R07572, EC 1.14.15.24). Catalysed by beta-carotene 3-hydroxylase: SPYCA_2830.
Prephenate <=> 3-(4-Hydroxyphenyl)pyruvate. Prephenate + NAD+ <=> 3-(4-Hydroxyphenyl)pyruvate + CO2 + NADH + H+ (R01728, EC 1.3.1.12). Catalysed by cyclohexadieny/prephenate dehydrogenase: SPYCA_3054.
Succinate semialdehyde <=> Succinate. Succinate semialdehyde + NAD+ + H2O <=> Succinate + NADH + H+ (R00713, EC 1.2.1.16). Catalysed by succinate-semialdehyde dehydrogenase / glutarate-semialdehyde dehydrogenase: SPYCA_2818.
Succinate semialdehyde <=> Succinate. Succinate semialdehyde + NADP+ + H2O <=> Succinate + NADPH + H+ (R00714, EC 1.2.1.16, 1.2.1.79). Catalysed by succinate-semialdehyde dehydrogenase / glutarate-semialdehyde dehydrogenase: SPYCA_2818.
L-Arogenate <=> L-Tyrosine. L-Arogenate + NAD+ <=> L-Tyrosine + CO2 + NADH + H+ (R00732, EC 1.3.1.43). Catalysed by cyclohexadieny/prephenate dehydrogenase: SPYCA_3054.
Benzyl alcohol <=> Benzaldehyde. Benzyl alcohol + NAD+ <=> Benzaldehyde + NADH + H+ (R01763, EC 1.1.1.90). Catalysed by aryl-alcohol dehydrogenase: SPYCA_3797.
L-Arogenate <=> L-Phenylalanine. L-Arogenate <=> L-Phenylalanine + H2O + CO2 (R00691, EC 4.2.1.51). Catalysed by prephenate dehydratase: SPYCA_2210.
UDP-glucuronate <=> UDP-D-xylose. UDP-glucuronate <=> UDP-D-xylose + CO2 (R01384, EC 4.1.1.35). Catalysed by UDP-glucuronate decarboxylase: SPYCA_1443.
6-Dehydro-D-glucose <=> D-Glucose. D-Glucose + NADP+ <=> 6-Dehydro-D-glucose + NADPH + H+ (R12997, EC 1.1.1.432). Catalysed by 6-dehydroglucose reductase: SPYCA_1933.
N,N'-Diacetyllegionaminate <=> CMP-N,N'-diacetyllegionaminate. CTP + N,N'-Diacetyllegionaminate <=> CMP-N,N'-diacetyllegionaminate + Diphosphate (R10182, EC 2.7.7.82). Catalysed by CMP-N,N'-diacetyllegionaminic acid synthase: SPYCA_1455.
D-Arginine <=> 5-Guanidino-2-oxopentanoate. D-Arginine + Acceptor + H2O <=> 5-Guanidino-2-oxopentanoate + Ammonia + Reduced acceptor (R11018, EC 1.4.99.6). Catalysed by D-arginine dehydrogenase: SPYCA_1033.
UDP-N-acetyl-alpha-D-glucosamine <=> UDP-N-acetyl-D-mannosamine (R00420, EC 5.1.3.14). Catalysed by UDP-N-acetylglucosamine 2-epimerase (non-hydrolysing): SPYCA_1467.
Ubiquinone + NADH + H+ => Ubiquinol + NAD+. Ubiquinone + NADH + H+ + 4 H+ <=> Ubiquinol + NAD+ + 4 H+ (R11945, EC 7.1.1.2). Catalysed by NADH-quinone oxidoreductase subunit A: nuoA (SPYCA_1235); NADH-quinone oxidoreductase subunit B: nuoB (SPYCA_1234); NADH-quinone oxidoreductase subunit C: SPYCA_1233; NADH-quinone oxidoreductase subunit D: nuoD (SPYCA_1232); NADH-quinone oxidoreductase subunit E: SPYCA_1230; NADH-quinone oxidoreductase subunit F: nuoF (SPYCA_1229); NADH-quinone oxidoreductase subunit G: SPYCA_1228; NADH-quinone oxidoreductase subunit H: nuoH (SPYCA_1227); NADH-quinone oxidoreductase subunit I: SPYCA_1226; NADH-quinone oxidoreductase subunit J: SPYCA_1224; NADH-quinone oxidoreductase subunit K: nuoK (SPYCA_1223); NADH-quinone oxidoreductase subunit L: SPYCA_1222; NADH-quinone oxidoreductase subunit M: SPYCA_1221; NADH-quinone oxidoreductase subunit N: SPYCA_1220.
D-Ribose 5-phosphate <=> 5-Phospho-alpha-D-ribose 1-diphosphate. ATP + D-Ribose 5-phosphate <=> AMP + 5-Phospho-alpha-D-ribose 1-diphosphate (R01049, EC 2.7.6.1). Catalysed by ribose-phosphate pyrophosphokinase: SPYCA_2998.
2-Oxoadipate <=> Glutaryl-CoA. 2-Oxoadipate + CoA + NAD+ <=> Glutaryl-CoA + CO2 + NADH + H+ (R01933, EC 1.2.1.-). Catalysed by 2-oxoglutarate dehydrogenase E2 component (dihydrolipoamide succinyltransferase): SPYCA_0115.
Malonyl-[acyl-carrier protein] + Hexadecanoyl-[acp] <=> 3-Oxostearoyl-[acp]. Hexadecanoyl-[acp] + Malonyl-[acyl-carrier protein] <=> 3-Oxostearoyl-[acp] + Acyl-carrier protein + CO2 (R07762, EC 2.3.1.179). Catalysed by 3-oxoacyl-[acyl-carrier-protein] synthase II: SPYCA_2385.
(3R)-3-Hydroxyoctadecanoyl-[acyl-carrier protein] <=> (2E)-Octadecenoyl-[acp]. (3R)-3-Hydroxyoctadecanoyl-[acyl-carrier protein] <=> (2E)-Octadecenoyl-[acp] + H2O (R07764, EC 2.3.1.-, 4.2.1.-). Catalysed by 3-hydroxyacyl-[acyl-carrier-protein] dehydratase: SPYCA_0572.
(2E)-Octadecenoyl-[acp] <=> Octadecanoyl-[acyl-carrier protein]. (2E)-Octadecenoyl-[acp] + NADH + H+ <=> Octadecanoyl-[acyl-carrier protein] + NAD+ (R07765, EC 1.3.1.9). Catalysed by enoyl-[acyl-carrier protein] reductase I: SPYCA_2113; enoyl-[acyl-carrier protein] reductase II: SPYCA_0429.

The pathway described above: Metabolic pathways - Sphingopyxis sp. FD7
KEGG pathway spfd01100
